Brevundimonas-naejangsanensis (paromita98/RECONSTRUCTION-OF-GENOME-SCALE-METABOLIC-MODEL): L-arginine degradation VI (arginase 2 pathway)
Organism: Brevundimonas naejangsanensis
5 reactions and 1 gene.

reaction | equation | compartment | EC | gene rule | PMID
L-Arginine amidinohydrolase | H2O + L-Arginine -> Ornithine + Urea | cytosol | 3.5.3.1 | - | -
L-Ornithine:2-oxo-acid aminotransferase | 2-Oxoglutarate + Ornithine <-> L-Glutamate + L-Glutamate5-semialdehyde | cytosol | 2.6.1.13 | - | -
L-glutamate 5-semialdehyde dehydratase (spontaneous) | L-Glutamate5-semialdehyde -> H2O + H+ + 1-Pyrroline-5-carboxylate | cytosol | - | - | -
L-ornithine:2-oxoglutarate aminotransferase | 2-Oxoglutarate + Ornithine -> H2O + H+ + L-Glutamate + 3,4-Dihydro-2H-Pyrrole-2-carboxylate | cytosol | 2.6.1.13 | - | -
proline oxidase | L-Proline + Ubiquinone-8 -> H+ + 1-Pyrroline-5-carboxylate + Ubiquinol-8 | cytosol | 1.5.5.2 | NZ_CP032707_1_671763_668809 | -